A KEGG organism pathway
Organism: Bifidobacterium longum subsp. longum GT15 (Prokaryotes > Bacteria > Actinomycetota > Bifidobacterium)
Derived from the reference map by orthology, which does not show that the pathway is active here.
Only part of this genome's gene assignments is listed here.

Reactions
L-Glutamate => gamma-L-Glutamyl-L-cysteine. ATP + L-Glutamate + L-Cysteine <=> ADP + Orthophosphate + gamma-L-Glutamyl-L-cysteine (R00894, EC 6.3.2.2). Catalysed by glutamate---cysteine ligase: BLGT_08025.
5-Oxoproline => L-Glutamate. ATP + 5-Oxoproline + 2 H2O <=> ADP + Orthophosphate + L-Glutamate (R00251, EC 3.5.2.9). Catalysed by 5-oxoprolinase (ATP-hydrolysing) subunit A: BLGT_03230.
Cys-Gly => Glycine + L-Cysteine. Cys-Gly + H2O <=> L-Cysteine + Glycine (R00899, EC 3.4.11.2). Catalysed by aminopeptidase N: BLGT_02920.
R-S-Cysteinylglycine => S-Substituted L-cysteine + Glycine. R-S-Cysteinylglycine + H2O <=> S-Substituted L-cysteine + Glycine (R04951, EC 3.4.11.2). Catalysed by aminopeptidase N: BLGT_02920.
NADP+ => NADPH. Isocitrate + NADP+ <=> 2-Oxoglutarate + CO2 + NADPH + H+ (R00267, EC 1.1.1.42). Catalysed by isocitrate dehydrogenase: BLGT_05780.
NADP+ => NADPH. 6-Phospho-D-gluconate + NADP+ <=> D-Ribulose 5-phosphate + CO2 + NADPH + H+ (R01528, EC 1.1.1.44). Catalysed by 6-phosphogluconate dehydrogenase: BLGT_01230.
NADP+ => NADPH. beta-D-Glucose 6-phosphate + NADP+ <=> D-Glucono-1,5-lactone 6-phosphate + NADPH + H+ (R02736, EC 1.1.1.363, 1.1.1.49). Catalysed by glucose-6-phosphate 1-dehydrogenase: BLGT_01245.
Putrescine => Spermidine. S-Adenosylmethioninamine + Putrescine <=> 5'-Methylthioadenosine + Spermidine (R01920, EC 2.5.1.16). Catalysed by spermidine synthase: BLGT_06605.
Cadaverine => Aminopropylcadaverine. S-Adenosylmethioninamine + Cadaverine <=> 5'-Methylthioadenosine + Aminopropylcadaverine (R08359, EC 2.5.1.16). Catalysed by spermidine synthase: BLGT_06605.

Name of this pathway: Glutathione metabolism - Bifidobacterium longum subsp. longum GT15
KEGG pathway blz00480
Class: Metabolism > Metabolism of other amino acids
